# Cardiolipin Biosynthesis CL(18:4(6Z,9Z,12Z,15Z)/18:4(6Z,9Z,12Z,15Z)/20:5(5Z,8Z,11Z,14Z,17Z)/22:6(4Z,7Z,10Z,13Z,16Z,19Z)) (SMP0220175)

Organism: Homo sapiens
Category: Metabolite Pathway / Metabolic

## Summary
Cardiolipin (CL) is an important component of the inner mitochondrial membrane where it constitutes about 20% of the total lipid composition. It is essential for the optimal function of numerous enzymes that are involved in mitochondrial energy metabolism (Wikipedia). Cardiolipin biosynthesis occurs mainly in the mitochondria, but there also exists an alternative synthesis route for CDP-diacylglycerol that takes place in the endoplasmic reticulum. This second route may supplement this pathway. All membrane-localized enzymes are coloured dark green in the image. First, dihydroxyacetone phosphate (or glycerone phosphate) from glycolysis is used by the cytosolic enzyme glycerol-3-phosphate dehydrogenase [NAD(+)] to synthesize sn-glycerol 3-phosphate. Second, the mitochondrial outer membrane enzyme glycerol-3-phosphate acyltransferase esterifies an acyl-group to the sn-1 position of sn-glycerol 3-phosphate to form 1-acyl-sn-glycerol 3-phosphate (lysophosphatidic acid or LPA). Third, the enzyme 1-acyl-sn-glycerol-3-phosphate acyltransferase converts LPA into phosphatidic acid (PA or 1,2-diacyl-sn-glycerol 3-phosphate) by esterifying an acyl-group to the sn-2 position of the glycerol backbone. PA is then transferred to the inner mitochondrial membrane to continue cardiolipin synthesis. Fourth, magnesium-dependent phosphatidate cytidylyltransferase catalyzes the conversion of PA into CDP-diacylglycerol. Fifth, CDP-diacylglycerol--glycerol-3-phosphate 3-phosphatidyltransferase synthesizes phosphatidylglycerophosphate (PGP). Sixth, phosphatidylglycerophosphatase and protein-tyrosine phosphatase dephosphorylates PGP to form phosphatidylglycerol (PG). Last, cardiolipin synthase catalyzes the synthesis of cardiolipin by transferring a phosphatidyl group from a second CDP-diacylglycerol to PG. It requires a divalent metal cation cofactor.

## Reactions among these elements
1. Dihydroxyacetone phosphate + NADH => Glycerol 3-phosphate + NAD; enzyme: Glycerol-3-phosphate dehydrogenase [NAD(+)], cytoplasmic (GPD1)
2. Stearidonoyl-CoA + Glycerol 3-phosphate => Coenzyme A + LysoPA(18:4(6Z,9Z,12Z,15Z)/0:0); enzyme: Glycerol-3-phosphate acyltransferase (GPAM)
3. LysoPA(18:4(6Z,9Z,12Z,15Z)/0:0) + Stearidonoyl-CoA => Coenzyme A + PA(18:4(6Z,9Z,12Z,15Z)/18:4(6Z,9Z,12Z,15Z)); enzyme: 1-Acyl-sn-glycerol-3-phosphate acyltransferase epsilon

## Proteins
Glycerol-3-phosphate dehydrogenase [NAD(+)], cytoplasmic (GPD1, P21695); 1-Acyl-sn-glycerol-3-phosphate acyltransferase epsilon (AGPAT5, Q9NUQ2); Phosphatidate cytidylyltransferase 2 (CDS2, O95674); CDP-diacylglycerol--glycerol-3-phosphate 3-phosphatidyltransferase, mitochondrial (PGS1, Q32NB8); Phosphatidylglycerophosphatase and protein-tyrosine phosphatase 1 (PTPMT1, Q8WUK0); Cardiolipin synthase (CRLS1, Q9UJA2); Glycerol-3-phosphate acyltransferase

## Genes in the diagram
GPAM

## Metabolites
Coenzyme A; Cytidine monophosphate; Cytidine triphosphate; Dihydroxyacetone phosphate; Glycerol 3-phosphate; Hydrogen Ion; LysoPA(18:4(6Z,9Z,12Z,15Z)/0:0); NAD; NADH; PA(18:4(6Z,9Z,12Z,15Z)/18:4(6Z,9Z,12Z,15Z)); PG(16:0/16:0); Phosphate; Pyrophosphate; Stearidonoyl-CoA; Water

## References
PMID 16678169, PMID 21173190, PMID 22409430, PMID 16460752, PMID 24549054, PMID 7772607, PMID 14702039, PMID 17974005